Latilactobacillus_curvatus_ELA204098__testmultiplegenomes.RAST.fbamodel (TheMEMOLab/SalmonMicrobialGenomeAtlas_SMGA): Phenylalanine, tyrosine and tryptophan biosynthesis
Organism: Latilactobacillus curvatus
5 reactions and 5 genes.
The model file names no subsystems; reactions are grouped by the subsystem or pathway that their identifiers have in BiGG, VMH, KEGG or MetaCyc, so a group may be only a fragment of its pathway.

1. ATP:shikimate 3-phosphotransferase (rxn01739_c0), EC 2.7.1.71
   ATP + Shikimate -> ADP + H+ + 3-phosphoshikimate  (cytosol_0)
   Genes: Latilactobacillus_curvatus_ELA204098__testmultiplegenomes.RAST.CDS.176

2. Shikimate NADP plus 3 oxidoreductase (rxn01740_c0), EC 1.1.1.25, 1.1.1.282
   NADP + Shikimate <-> NADPH + H+ + 3-Dehydroshikimate  (cytosol_0)
   Genes: Latilactobacillus_curvatus_ELA204098__testmultiplegenomes.RAST.CDS.179

3. Phosphoenolpyruvate D erythrose 4 phosphate C 1 carboxyvinyltransferase phosphate hydrolysing 2 carboxy 2 oxoethyl forming (rxn01332_c0), EC 2.5.1.54, 4.1.2.15
   H2O + Phosphoenolpyruvate + D-Erythrose4-phosphate -> Phosphate + DAHP  (cytosol_0)
   Genes: Latilactobacillus_curvatus_ELA204098__testmultiplegenomes.RAST.CDS.178

4. 2 Dehydro 3 deoxy D arabino heptonate 7 phosphate phosphate lyase cyclyzing (rxn02212_c0), EC 4.2.3.4
   DAHP -> Phosphate + 5-Dehydroquinate  (cytosol_0)
   Genes: Latilactobacillus_curvatus_ELA204098__testmultiplegenomes.RAST.CDS.177

5. 3-Dehydroquinate hydro-lyase (rxn02213_c0), EC 4.2.1.10
   5-Dehydroquinate -> H2O + 3-Dehydroshikimate  (cytosol_0)
   Genes: Latilactobacillus_curvatus_ELA204098__testmultiplegenomes.RAST.CDS.11